Arginine and proline metabolism in an organism or community that the file does not name
Subsystem of SRR9222212.asm1 (Gibbons-Lab/2021_microbiome_course_data), a genome-scale metabolic model of an organism or community that the file does not name. It holds 33 reactions and 17 genes.
The model file names no subsystems; reactions are grouped by the subsystem or pathway that their identifiers have in BiGG, VMH, KEGG or MetaCyc, so a group may be only a fragment of its pathway.

1. Aminobutyraldehyde dehydrogenase, EC 1.2.1.-, 1.2.1.19, 1.2.1.3
   4-Aminobutanal + H2O + Nicotinamide adenine dinucleotide -> 4-Aminobutanoate + 2 H+ + Nicotinamide adenine dinucleotide - reduced  (cytosol)
   Genes: k141_137_18 or k141_88_15
   Rhea 19105, 19106; KEGG R02549; MetaNetX MNXR95191

2. Acetylglutamate kinase, EC 2.7.2.8
   N-Acetyl-L-glutamate + ATP -> N-Acetyl-L-glutamyl 5-phosphate + ADP  (cytosol)
   Genes: k141_254_39
   Rhea 14629, 14630; KEGG R02649; MetaNetX MNXR95256

3. N-acetyl-g-glutamyl-phosphate reductase, EC 1.2.1.38
   N-Acetyl-L-glutamate 5-semialdehyde + Nicotinamide adenine dinucleotide phosphate + Phosphate <-> N-Acetyl-L-glutamyl 5-phosphate + H+ + Nicotinamide adenine dinucleotide phosphate - reduced  (cytosol)
   Rhea 21588, 21589; KEGG R03443; MetaNetX MNXR95530

4. Acetylornithine deacetylase, EC 3.5.1.14, 3.5.1.16
   N2-Acetyl-L-ornithine + H2O -> Acetate + Ornithine  (cytosol)
   Genes: k141_197_4
   Rhea 15941, 15942; KEGG R00669; MetaNetX MNXR95377

5. Ornithine carbamoyltransferase, EC 2.1.3.3
   Carbamoyl phosphate + Ornithine <-> L-Citrulline + H+ + Phosphate  (cytosol)
   Genes: k141_137_19
   Rhea 19513, 19514; KEGG R01398; MetaNetX MNXR102137

6. Argininosuccinate synthase, EC 6.3.4.5
   L-Aspartate + ATP + L-Citrulline -> AMP + N(omega)-(L-Arginino)succinate + H+ + Diphosphate  (cytosol)
   Genes: k141_223_13 or k141_223_18
   Rhea 10932, 10933; KEGG R01954; MetaNetX MNXR138060

7. Argininosuccinate lyase, EC 4.3.2.1
   N(omega)-(L-Arginino)succinate <-> L-Arginine + Fumarate  (cytosol)
   Genes: k141_223_13 or k141_223_18
   Rhea 24020, 24021; KEGG R01086; MetaNetX MNXR138059

8. L Arginine pyruvate transaminase, EC 2.6.1.84
   L-Arginine + Pyruvate <-> 2-Oxoarginine + L-Alanine  (cytosol)
   Genes: k141_50_60
   Rhea 13833, 13834; KEGG R08197; MetaNetX MNXR96038

9. Acetylornithine transaminase, EC 2.6.1.11
   N2-Acetyl-L-ornithine + 2-Oxoglutarate <-> N-Acetyl-L-glutamate 5-semialdehyde + L-Glutamate  (cytosol)
   Rhea 18049, 18050; KEGG R02283; MetaNetX MNXR95388

10. Glutamate 5-kinase, EC 2.7.2.11
   ATP + L-Glutamate -> ADP + L-Glutamate 5-phosphate  (cytosol)
   Genes: k141_254_39 or k141_254_40
   Rhea 14877, 14878; KEGG R00239; MetaNetX MNXR100277

11. Glutamate-5-semialdehyde dehydrogenase, EC 1.2.1.41
   L-Glutamate 5-phosphate + H+ + Nicotinamide adenine dinucleotide phosphate - reduced -> L-Glutamate 5-semialdehyde + Nicotinamide adenine dinucleotide phosphate + Phosphate  (cytosol)
   Genes: k141_254_40
   Rhea 19541, 19542; KEGG R03313; MetaNetX MNXR99896

12. L-glutamate 5-semialdehyde dehydratase (spontaneous)
   L-Glutamate 5-semialdehyde -> 1-Pyrroline-5-carboxylate + H2O + H+  (cytosol)
   Genes: none (spontaneous)
   Rhea 28234, 28235; KEGG R03314; MetaNetX MNXR99897

13. Pyrroline-5-carboxylate reductase, EC 1.5.1.2
   1-Pyrroline-5-carboxylate + 2 H+ + Nicotinamide adenine dinucleotide phosphate - reduced -> Nicotinamide adenine dinucleotide phosphate + L-Proline  (cytosol)
   Genes: k141_42_9
   Rhea 14109, 14110; KEGG R01251; MetaNetX MNXR102302

14. PROR
   L-Proline <-> D-Proline + H+  (cytosol)
   Genes: k141_50_15

15. Pyrroline-5-carboxylate reductase(nadh), EC 1.5.1.2, 1.5.99.8
   1-Pyrroline-5-carboxylate + 2 H+ + Nicotinamide adenine dinucleotide - reduced -> Nicotinamide adenine dinucleotide + L-Proline  (cytosol)
   Genes: k141_42_9
   Rhea 14105, 14106; KEGG R01248; MetaNetX MNXR102303

16. Glutamate 5 semialdehyde dehydrogenase, EC 1.2.1.41
   L-Glutamate 5-phosphate + H+ + Nicotinamide adenine dinucleotide - reduced -> L-Glutamate 5-semialdehyde + Nicotinamide adenine dinucleotide + Phosphate  (cytosol)
   Genes: k141_254_40
   MetaNetX MNXR99898

17. Adenosylmethionine decarboxylase, EC 4.1.1.50
   S-Adenosyl-L-methionine + H+ -> S-Adenosylmethioninamine + CO2  (cytosol)
   Rhea 15981, 15982; KEGG R00178; MetaNetX MNXR95455

18. Spermidine synthase, EC 2.5.1.16
   S-Adenosylmethioninamine + Putrescine -> 5-Methylthioadenosine + H+ + Spermidine  (cytosol)
   Rhea 12721, 12722; KEGG R01920; MetaNetX MNXR95860

19. Methylthioadenosine nucleosidase, EC 3.2.2.16, 3.2.2.9
   5-Methylthioadenosine + H2O -> 5-Methylthio-D-ribose + Adenine  (cytosol)
   Genes: k141_33_97
   Rhea 13617, 13618; KEGG R01401; MetaNetX MNXR101744

20. 5-methylthioribose kinase, EC 2.7.1.100
   5-Methylthio-D-ribose + ATP -> 5-Methylthio-5-deoxy-D-ribose 1-phosphate + ADP + H+  (cytosol)
   Rhea 22312, 22313; KEGG R04143; MetaNetX MNXR101760

21. 5-methylthioribose-1-phosphate isomerase, EC 5.3.1.23
   5-Methylthio-5-deoxy-D-ribose 1-phosphate <-> 5-Methylthio-5-deoxy-D-ribulose 1-phosphate  (cytosol)
   Rhea 19989, 19990; KEGG R04420; MetaNetX MNXR101759

22. 5-Methylthio-5-deoxy-D-ribulose 1-phosphate dehydratase, EC 4.2.1.109
   5-Methylthio-5-deoxy-D-ribulose 1-phosphate -> 2,3-diketo-5-methylthio-1-phosphopentane + H2O  (cytosol)
   Rhea 15549, 15550; KEGG R07392; MetaNetX MNXR125830

23. Carbamoyl-phosphate synthase (glutamine-hydrolysing), EC 6.3.5.5
   2 ATP + L-Glutamine + H2O + Bicarbonate -> 2 ADP + Carbamoyl phosphate + L-Glutamate + 2 H+ + Phosphate  (cytosol)
   Genes: k141_102_69 or k141_102_70 or k141_137_19 or (k141_102_69 and k141_102_70)
   Rhea 18633, 18634; KEGG R00575; MetaNetX MNXR96485

24. Putrescine acetyltransferase, EC 2.3.1.57
   Acetyl-CoA + Putrescine -> N Acetylputrescine + Coenzyme A + H+  (cytosol)
   Genes: k141_254_5
   Rhea 25181, 25182; KEGG R01154; MetaNetX MNXR103335

25. N acetylputrescine oxygen oxireductase  deaminating, EC 1.4.3.4
   N Acetylputrescine + H2O + O2 -> Hydrogen peroxide + N4 Acetylaminobutanal + Ammonium  (cytosol)
   KEGG R04025; MetaNetX MNXR95900

26. N4 AcetylaminobutanalNAD oxidoreductase, EC 1.2.1.3
   H2O + N4 Acetylaminobutanal + Nicotinamide adenine dinucleotide -> 4 Acetamidobutanoate + 2 H+ + Nicotinamide adenine dinucleotide - reduced  (cytosol)
   Genes: k141_137_18 or k141_88_15
   Rhea 31231, 31232; KEGG R05050; MetaNetX MNXR101805

27. Succinate-semialdehyde dehydrogenase (NAD), EC 1.2.1.16, 1.2.1.24
   H2O + Nicotinamide adenine dinucleotide + Succinic semialdehyde -> 2 H+ + Nicotinamide adenine dinucleotide - reduced + Succinate  (cytosol)
   Genes: k141_149_84 or k141_88_15
   Rhea 13217, 13218; KEGG R00713; MetaNetX MNXR104540

28. Succinate-semialdehyde dehydrogenase (NADP), EC 1.2.1.16, 1.2.1.79
   H2O + Nicotinamide adenine dinucleotide phosphate + Succinic semialdehyde -> 2 H+ + Nicotinamide adenine dinucleotide phosphate - reduced + Succinate  (cytosol)
   Genes: k141_137_18 or k141_149_84 or k141_88_15
   Rhea 13213, 13214; KEGG R00714; MetaNetX MNXR104541

29. L erythro 4 Hydroxyglutamate2 oxoglutarate aminotransferase, EC 2.6.1.23
   2-Oxoglutarate + L erythro 4 Hydroxyglutamate -> 4 Hydroxy 2 oxoglutarate + L-Glutamate  (cytosol)
   Genes: k141_253_26 or k141_50_60
   MetaNetX MNXR97908

30. L hydroxyproline reductase  NAD, EC 1.5.1.12, 1.5.1.2
   L 1 Pyrroline 3 hydroxy 5 carboxylate + 2 H+ + Nicotinamide adenine dinucleotide - reduced -> Trans 4 Hydroxy L proline + Nicotinamide adenine dinucleotide  (cytosol)
   Genes: k141_42_9
   KEGG R03291; MetaNetX MNXR100698

31. L hydroxyproline reductase  NADP, EC 1.5.1.12, 1.5.1.2
   L 1 Pyrroline 3 hydroxy 5 carboxylate + 2 H+ + Nicotinamide adenine dinucleotide phosphate - reduced <-> Trans 4 Hydroxy L proline + Nicotinamide adenine dinucleotide phosphate  (cytosol)
   Genes: k141_42_9
   KEGG R03293; MetaNetX MNXR100699

32. Trans-4-Hydroxy-L-proline:NAD+ 5-oxidoreductase Arginine and proline metabolism EC:1.5.1.2, EC 1.5.1.12
   Trans 4 Hydroxy L proline + Nicotinamide adenine dinucleotide <-> L 1 Pyrroline 3 hydroxy 5 carboxylate + 2 H+ + Nicotinamide adenine dinucleotide - reduced  (cytosol)
   Genes: k141_42_9
   KEGG R03291; MetaNetX MNXR100698

33. L-1-pyrroline-3-hydroxy-5-carboxylate dehydrogenase, EC 1.2.1.88, 1.5.1.12
   L 1 Pyrroline 3 hydroxy 5 carboxylate + 2 H2O + Nicotinamide adenine dinucleotide -> L erythro 4 Hydroxyglutamate + H+ + Nicotinamide adenine dinucleotide - reduced  (cytosol)
   Rhea 31155, 31156; KEGG R04444; MetaNetX MNXR102616